# Cardiolipin Biosynthesis CL(16:1(9Z)/22:5(4Z,7Z,10Z,13Z,16Z)/18:1(9Z)/22:5(4Z,7Z,10Z,13Z,16Z)) (SMP0027818, PW028695)

Organism: Homo sapiens
Category: Metabolite Pathway / Metabolic

## Reactions
1. NADH + Dihydroxyacetone phosphate + Hydrogen Ion => NAD + Glycerol 3-phosphate; enzyme: Glycerol-3-phosphate dehydrogenase [NAD(+)], cytoplasmic (GPD1)
2. Palmitoleyl-CoA + Glycerol 3-phosphate => Coenzyme A + LPA(16:1(9Z)/0:0); enzyme: Glycerol-3-phosphate acyltransferase 1, mitochondrial (GPAM)
3. Osbondoyl-CoA + LPA(16:1(9Z)/0:0) => PA(16:1(9Z)/22:5(4Z,7Z,10Z,13Z,16Z)) + Coenzyme A; enzyme: 1-acyl-sn-glycerol-3-phosphate acyltransferase epsilon (AGPAT5)
4. PA(16:1(9Z)/22:5(4Z,7Z,10Z,13Z,16Z)) + Cytidine triphosphate => Pyrophosphate + CDP-DG(16:1(9Z)/22:5(4Z,7Z,10Z,13Z,16Z)); enzyme: Phosphatidate cytidylyltransferase 2 (CDS2); EC 2.7.7.41
5. Glycerol 3-phosphate + CDP-DG(16:1(9Z)/22:5(4Z,7Z,10Z,13Z,16Z)) => Cytidine monophosphate + PGP(16:1(9Z)/22:5(4Z,7Z,10Z,13Z,16Z)); enzyme: CDP-diacylglycerol--glycerol-3-phosphate 3-phosphatidyltransferase, mitochondrial (PGS1); EC 2.7.8.5
6. PGP(16:1(9Z)/22:5(4Z,7Z,10Z,13Z,16Z)) + Water => PG(16:1(9Z)/22:5(4Z,7Z,10Z,13Z,16Z)) + Phosphate; enzyme: Phosphatidylglycerophosphatase and protein-tyrosine phosphatase 1 (PTPMT1)
7. CDP-DG(18:1(9Z)/22:5(4Z,7Z,10Z,13Z,16Z)) + PG(16:1(9Z)/22:5(4Z,7Z,10Z,13Z,16Z)) => Cytidine monophosphate + CL(16:1(9Z)/22:5(4Z,7Z,10Z,13Z,16Z)/18:1(9Z)/22:5(4Z,7Z,10Z,13Z,16Z)); enzyme: Cardiolipin synthase (CRLS1)

## Linked pathways
Glycolysis via Dihydroxyacetone phosphate

## Proteins
Phosphatidate cytidylyltransferase 2 (CDS2, O95674); Cardiolipin synthase (CRLS1, Q9UJA2); CDP-diacylglycerol--glycerol-3-phosphate 3-phosphatidyltransferase, mitochondrial (PGS1, Q32NB8); Glycerol-3-phosphate acyltransferase 1, mitochondrial (GPAM, Q9HCL2); Glycerol-3-phosphate dehydrogenase [NAD(+)], cytoplasmic (GPD1, P21695); Phosphatidylglycerophosphatase and protein-tyrosine phosphatase 1 (PTPMT1, Q8WUK0); 1-acyl-sn-glycerol-3-phosphate acyltransferase epsilon (AGPAT5, Q9NUQ2)

## Metabolites
CDP-DG(16:1(9Z)/22:5(4Z,7Z,10Z,13Z,16Z)); CDP-DG(18:1(9Z)/22:5(4Z,7Z,10Z,13Z,16Z)); CL(16:1(9Z)/22:5(4Z,7Z,10Z,13Z,16Z)/18:1(9Z)/22:5(4Z,7Z,10Z,13Z,16Z)); Coenzyme A; Cytidine monophosphate; Cytidine triphosphate; Dihydroxyacetone phosphate; Glycerol 3-phosphate; Hydrogen Ion; LPA(16:1(9Z)/0:0); NAD; NADH; Osbondoyl-CoA; PA(16:1(9Z)/22:5(4Z,7Z,10Z,13Z,16Z)); PG(16:1(9Z)/22:5(4Z,7Z,10Z,13Z,16Z)); PGP(16:1(9Z)/22:5(4Z,7Z,10Z,13Z,16Z)); Palmitoleyl-CoA; Phosphate; Pyrophosphate; Water

## Summary
Cardiolipin (CL) is an important component of the inner mitochondrial membrane where it constitutes about 20% of the total lipid composition. It is essential for the optimal function of numerous enzymes that are involved in mitochondrial energy metabolism. (Wikipedia) Cardiolipin biosynthesis occurs mainly in the mitochondria, but there also exists an alternative synthesis route for CDP-diacylglycerol that takes place in the endoplasmic reticulum. This second route may supplement this pathway. All membrane-localized enzymes are coloured dark green in the image. First, dihydroxyacetone phosphate (or glycerone phosphate) from glycolysis is used by the cytosolic enzyme glycerol-3-phosphate dehydrogenase [NAD(+)] to synthesize sn-glycerol 3-phosphate. Second, the mitochondrial outer membrane enzyme glycerol-3-phosphate acyltransferase esterifies an acyl-group to the sn-1 position of sn-glycerol 3-phosphate to form 1-acyl-sn-glycerol 3-phosphate (lysophosphatidic acid or LPA). Third, the enzyme 1-acyl-sn-glycerol-3-phosphate acyltransferase converts LPA into phosphatidic acid (PA or 1,2-diacyl-sn-glycerol 3-phosphate) by esterifying an acyl-group to the sn-2 position of the glycerol backbone. PA is then transferred to the inner mitochondrial membrane to continue cardiolipin synthesis. Fourth, magnesium-dependent phosphatidate cytidylyltransferase catalyzes the conversion of PA into CDP-diacylglycerol. Fifth, CDP-diacylglycerol--glycerol-3-phosphate 3-phosphatidyltransferase synthesizes phosphatidylglycerophosphate (PGP). Sixth, phosphatidylglycerophosphatase and protein-tyrosine phosphatase dephosphorylates PGP to form phosphatidylglycerol (PG). Last, cardiolipin synthase catalyzes the synthesis of cardiolipin by transferring a phosphatidyl group from a second CDP-diacylglycerol to PG. It requires a divalent metal cation cofactor.

## References
PMID 16678169, PMID 21173190, PMID 22409430, PMID 18238778, PMID 16460752, PMID 24549054, PMID 7772607, PMID 14702039, PMID 17974005